UO_31 (SysBioChalmers/EnzymeConstrained_humanModels): Folate metabolism
Organism: Homo sapiens
57 reactions and 15 genes.

1. HMR_3925, EC 1.5.1.34
   dihydrobiopterin + H+ + NADH <-> NAD+ + tetrahydrobiopterin  (cytosol)
   Genes: QDPR
   Evidence: PMID 7317032

2. HMR_4654, EC 1.5.1.3
   folate + NADH <-> dihydrofolate + NAD+  (cytosol)
   Genes: DHFR2 or DHFR
   Evidence: PMID 15153070, 1631094, 6882460

3. HMR_4332, EC 1.5.1.3
   dihydrofolate + H+ + NADH <-> NAD+ + THF  (cytosol)
   Genes: DHFR2 or DHFR
   Evidence: PMID 15153070, 1631094, 6882460

4. HMR_4333, EC 1.5.1.3
   dihydrofolate + H+ + NADPH <-> NADP+ + THF  (cytosol)
   Genes: DHFR2 or DHFR
   Evidence: PMID 15153070, 16171773, 1631094, 6882460, 962851

5. HMR_4338, EC 3.5.4.9, 6.3.4.3
   ATP + formate + THF -> 10-formyl-THF + ADP + Pi  (cytosol)
   Genes: MTHFD1
   Evidence: PMID 12024029, 16171773, 3053686

6. HMR_4503, EC 3.5.4.9
   10-formyl-THF + H+ <-> 5,10-methenyl-THF + H2O  (cytosol)
   Genes: MTHFD1
   Evidence: PMID 12937168, 16171773, 3053686

7. HMR_4442, EC 1.5.1.5
   5,10-methenyl-THF + NADPH <-> 5,10-methylene-THF + NADP+  (cytosol)
   Genes: MTHFD1
   Evidence: PMID 12937168, 14597174, 15033905, 16171773, 23838, 3053686, 8218174

8. HMR_4446, EC 1.5.1.20
   5,10-methylene-THF + 2 H+ + NADPH -> 5-methyl-THF + NADP+  (cytosol)
   Genes: MTHFR
   Evidence: PMID 7920641

9. HMR_4448, EC 1.5.1.20
   5,10-methylene-THF + 2 H+ + NADH -> 5-methyl-THF + NAD+  (cytosol)
   Genes: MTHFR
   Evidence: PMID 1119805, 2383427

10. HMR_8144, EC 1.5.1.5
   5,10-methenyl-THF + NADH <-> 5,10-methylene-THF + NAD+  (cytosol)
   Genes: MTHFD1

11. HMR_7908, EC 6.3.2.17
   10-formyl-THF + 4 ATP + 4 glutamate -> 10-formyl-THF-glu(5) + 4 ADP + 4 H+ + 4 Pi  (cytosol)
   Genes: FPGS

12. HMR_7910, EC 6.3.2.17
   10-formyl-THF-glu(5) + ATP + glutamate -> 10-formyl-THF-glu(6) + ADP + H+ + Pi  (cytosol)
   Genes: FPGS

13. HMR_7912, EC 6.3.2.17
   10-formyl-THF-glu(6) + ATP + glutamate -> 10-formyl-THF-glu(7) + ADP + H+ + Pi  (cytosol)
   Genes: FPGS

14. HMR_8108, EC 6.3.2.17
   4 ATP + 4 glutamate + THF -> 4 ADP + 4 H+ + pentaglutamyl-folate(THF) + 4 Pi  (cytosol)
   Genes: FPGS

15. HMR_8109, EC 6.3.2.17
   ATP + glutamate + pentaglutamyl-folate(THF) -> ADP + H+ + hexaglutamyl-folate(THF) + Pi  (cytosol)
   Genes: FPGS

16. HMR_8110, EC 6.3.2.17
   ATP + glutamate + hexaglutamyl-folate(THF) -> ADP + H+ + heptaglutamyl-folate(THF) + Pi  (cytosol)
   Genes: FPGS

17. HMR_4655, EC 1.5.1.3
   folate + NADPH <-> dihydrofolate + NADP+  (cytosol)
   Genes: DHFR2 or DHFR
   Evidence: PMID 15153070, 16171773, 1631094, 4396284, 6882460, 962851

18. HMR_8105, EC 6.3.2.17
   4 ATP + dihydrofolate + 4 glutamate -> 4 ADP + 4 H+ + pentaglutamyl-folate(DHF) + 4 Pi  (cytosol)
   Genes: FPGS

19. HMR_8106, EC 6.3.2.17
   ATP + glutamate + pentaglutamyl-folate(DHF) -> ADP + H+ + hexaglutamyl-folate(DHF) + Pi  (cytosol)
   Genes: FPGS

20. HMR_8107, EC 6.3.2.17
   ATP + glutamate + hexaglutamyl-folate(DHF) -> ADP + H+ + heptaglutamyl-folate(DHF) + Pi  (cytosol)
   Genes: FPGS

21. HMR_4656, EC 1.5.1.3
   folate + NADPH -> dihydrofolate + NADP+  (mitochondria)
   Genes: DHFR2 or DHFR
   Evidence: PMID 15153070, 16171773, 1631094, 4396284, 6882460, 962851

22. HMR_4335, EC 1.5.1.3
   dihydrofolate + H+ + NADPH <-> NADP+ + THF  (mitochondria)
   Genes: DHFR2 or DHFR
   Evidence: PMID 15153070, 16171773, 1631094, 6882460, 962851

23. HMR_3923, EC 1.8.1.4, 2.1.2.10
   glycine + NAD+ + THF -> 5,10-methylene-THF + CO2 + H+ + NADH + NH3  (mitochondria)
   Genes: DLD and GCSH and AMT and GLDC
   Evidence: PMID 7916605

24. HMR_4440, EC 1.5.1.15
   5,10-methenyl-THF + NADH <-> 5,10-methylene-THF + NAD+  (mitochondria)
   Genes: MTHFD2 or MTHFD2L
   Evidence: PMID 12024029, 1392622, 16171773, 3258307, 8218174

25. HMR_4444, EC 1.5.1.5
   5,10-methenyl-THF + NADPH <-> 5,10-methylene-THF + NADP+  (mitochondria)
   Genes: MTHFD2 or MTHFD1 or MTHFD1L
   Evidence: PMID 12937168, 14597174, 15033905, 16171773, 23838, 3053686, 8218174

26. HMR_4340, EC 3.5.4.9, 6.3.4.3
   ATP + formate + THF -> 10-formyl-THF + ADP + Pi  (mitochondria)
   Genes: MTHFD2 or MTHFD1L or MTHFD2L
   Evidence: PMID 12024029, 16171773, 3053686

27. HMR_4505, EC 3.5.4.9
   10-formyl-THF + H+ <-> 5,10-methenyl-THF + H2O  (mitochondria)
   Genes: MTHFD2 or MTHFD1L or MTHFD2L
   Evidence: PMID 12937168, 16171773, 3053686

28. HMR_4665, EC 2.1.2.10
   5,10-methenyl-THF + H2O -> 5-formyl-THF + H+  (mitochondria)
   Genes: DLD and GCSH and AMT and GLDC
   Evidence: PMID 7916605

29. HMR_4666, EC 6.3.3.2
   5-formyl-THF + ATP -> 5,10-methenyl-THF + ADP + Pi  (mitochondria)
   Genes: MTHFS
   Evidence: PMID 12207015, 12764149, 8522195

30. HMR_7909, EC 6.3.2.17
   10-formyl-THF + 4 ATP + 4 glutamate -> 10-formyl-THF-glu(5) + 4 ADP + 4 H+ + 4 Pi  (mitochondria)
   Genes: FPGS

31. HMR_7911, EC 6.3.2.17
   10-formyl-THF-glu(5) + ATP + glutamate -> 10-formyl-THF-glu(6) + ADP + H+ + Pi  (mitochondria)
   Genes: FPGS

32. HMR_7913, EC 6.3.2.17
   10-formyl-THF-glu(6) + ATP + glutamate -> 10-formyl-THF-glu(7) + ADP + H+ + Pi  (mitochondria)
   Genes: FPGS

33. HMR_8115, EC 6.3.2.17
   4 ATP + 4 glutamate + THF -> 4 ADP + 4 H+ + pentaglutamyl-folate(THF) + 4 Pi  (mitochondria)
   Genes: FPGS

34. HMR_8116, EC 6.3.2.17
   ATP + glutamate + pentaglutamyl-folate(THF) -> ADP + H+ + hexaglutamyl-folate(THF) + Pi  (mitochondria)
   Genes: FPGS

35. HMR_8117, EC 6.3.2.17
   ATP + glutamate + hexaglutamyl-folate(THF) -> ADP + H+ + heptaglutamyl-folate(THF) + Pi  (mitochondria)
   Genes: FPGS

36. HMR_8112, EC 6.3.2.17
   4 ATP + dihydrofolate + 4 glutamate -> 4 ADP + 4 H+ + pentaglutamyl-folate(DHF) + 4 Pi  (mitochondria)
   Genes: FPGS

37. HMR_8113, EC 6.3.2.17
   ATP + glutamate + pentaglutamyl-folate(DHF) -> ADP + H+ + hexaglutamyl-folate(DHF) + Pi  (mitochondria)
   Genes: FPGS

38. HMR_8114, EC 6.3.2.17
   ATP + glutamate + hexaglutamyl-folate(DHF) -> ADP + H+ + heptaglutamyl-folate(DHF) + Pi  (mitochondria)
   Genes: FPGS

39. HMR_7922, EC 3.4.19.9
   10-formyl-THF-glu(7) + H2O -> 10-formyl-THF-glu(6) + glutamate  (extracellular)
   Genes: GGH

40. HMR_7921, EC 3.4.19.9
   10-formyl-THF-glu(6) + H2O -> 10-formyl-THF-glu(5) + glutamate  (extracellular)
   Genes: GGH

41. HMR_7920, EC 3.4.19.9
   10-formyl-THF-glu(5) + 4 H2O -> 10-formyl-THF + 4 glutamate  (extracellular)
   Genes: GGH

42. HMR_7925, EC 3.4.19.9
   10-formyl-THF-glu(7) + H2O -> 10-formyl-THF-glu(6) + glutamate  (lysosome)
   Genes: GGH

43. HMR_7919, EC 3.4.19.9
   10-formyl-THF-glu(6) + H2O -> 10-formyl-THF-glu(5) + glutamate  (lysosome)
   Genes: GGH

44. HMR_7916, EC 3.4.19.9
   10-formyl-THF-glu(5) + 4 H2O -> 10-formyl-THF + 4 glutamate  (lysosome)
   Genes: GGH

45. HMR_8139, EC 3.4.19.9
   H2O + heptaglutamyl-folate(DHF) -> glutamate + hexaglutamyl-folate(DHF)  (extracellular)
   Genes: GGH

46. HMR_8135, EC 3.4.19.9
   H2O + hexaglutamyl-folate(DHF) -> glutamate + pentaglutamyl-folate(DHF)  (extracellular)
   Genes: GGH

47. HMR_8129, EC 3.4.19.9
   4 H2O + pentaglutamyl-folate(DHF) -> dihydrofolate + 4 glutamate  (extracellular)
   Genes: GGH

48. HMR_8140, EC 3.4.19.9
   H2O + heptaglutamyl-folate(DHF) -> glutamate + hexaglutamyl-folate(DHF)  (lysosome)
   Genes: GGH

49. HMR_8136, EC 3.4.19.9
   H2O + hexaglutamyl-folate(DHF) -> glutamate + pentaglutamyl-folate(DHF)  (lysosome)
   Genes: GGH

50. HMR_8130, EC 3.4.19.9
   4 H2O + pentaglutamyl-folate(DHF) -> dihydrofolate + 4 glutamate  (lysosome)
   Genes: GGH

51. HMR_8141, EC 3.4.19.9
   H2O + heptaglutamyl-folate(THF) -> glutamate + hexaglutamyl-folate(THF)  (extracellular)
   Genes: GGH

52. HMR_8137, EC 3.4.19.9
   H2O + hexaglutamyl-folate(THF) -> glutamate + pentaglutamyl-folate(THF)  (extracellular)
   Genes: GGH

53. HMR_8132, EC 3.4.19.9
   4 H2O + pentaglutamyl-folate(THF) -> 4 glutamate + THF  (extracellular)
   Genes: GGH

54. HMR_8142, EC 3.4.19.9
   H2O + heptaglutamyl-folate(THF) -> glutamate + hexaglutamyl-folate(THF)  (lysosome)
   Genes: GGH

55. HMR_8138, EC 3.4.19.9
   H2O + hexaglutamyl-folate(THF) -> glutamate + pentaglutamyl-folate(THF)  (lysosome)
   Genes: GGH

56. HMR_8133, EC 3.4.19.9
   4 H2O + pentaglutamyl-folate(THF) -> 4 glutamate + THF  (lysosome)
   Genes: GGH

57. HMR_8143, EC 6.3.3.2
   5-formyl-THF + ATP -> 5,10-methenyl-THF + ADP + Pi  (cytosol)
   Genes: MTHFS

Genes: DLD, GCSH, AMT, GLDC, QDPR, DHFR2, DHFR, MTHFD1, MTHFD2, MTHFD1L, MTHFD2L, MTHFR, MTHFS, FPGS, GGH